Pathway: Carbon metabolism - Pseudomonas abietaniphila
KEGG pathway pabn01200
Organism: Pseudomonas abietaniphila (Prokaryotes > Bacteria > other Gammaproteobacteria > Pseudomonas)
The steps and any description are KEGG's general ones. This genome's genes are matched to them by orthology.
Only part of this genome's gene assignments is listed here.
Class: Pathway map

Carbon metabolism is the most basic aspect of life. This map presents an overall view of central carbon metabolism, where the number of carbons is shown for each compound denoted by a circle, excluding a cofactor (CoA, CoM, THF, or THMPT) that is replaced by an asterisk. The map contains carbon utilization pathways of glycolysis (map00010), pentose phosphate pathway (map00030), and citrate cycle (map00020), and six known carbon fixation pathways (map00710 and map00720) as well as some pathways of methane metabolism (map00680). The six carbon fixation pathways are: (1) reductive pentose phosphate cycle (Calvin cycle) in plants and cyanobacteria that perform oxygenic photosynthesis, (2) reductive citrate cycle in photosynthetic green sulfur bacteria and some chemolithoautotrophs, (3) 3-hydroxypropionate bi-cycle in photosynthetic green nonsulfur bacteria, two variants of 4-hydroxybutyrate pathways in Crenarchaeota called (4) hydroxypropionate-hydroxybutyrate cycle and (5) dicarboxylate-hydroxybutyrate cycle, and (6) reductive acetyl-CoA pathway in methanogenic bacteria.

Cysteine biosynthesis, serine => cysteine (module M00021, complete in this genome):
1. L-Serine => O-Acetyl-L-serine. L-Serine + Acetyl-CoA <=> O-Acetyl-L-serine + CoA (R00586, EC 2.3.1.30). Catalysed by serine O-acetyltransferase: epsC (ABDX87_12750), cysE (ABDX87_19070).
2. O-Acetyl-L-serine + Hydrogen sulfide => L-Cysteine. O-Acetyl-L-serine + Hydrogen sulfide <=> L-Cysteine + Acetate (R00897, EC 2.5.1.47). Catalysed by cysteine synthase: cysK (ABDX87_20545).

Citrate cycle, first carbon oxidation, oxaloacetate => 2-oxoglutarate (module M00010, complete in this genome):
1. Oxaloacetate + Acetyl-CoA <=> Citrate. Citrate + CoA <=> Acetyl-CoA + H2O + Oxaloacetate (R00351, EC 2.3.3.5). Catalysed by 2-methylcitrate synthase: prpC (ABDX87_01760).
2. Citrate => Isocitrate. Citrate <=> cis-Aconitate + H2O (R01325, EC 4.2.1.3). Catalysed by aconitate hydratase 2 / 2-methylisocitrate dehydratase: acnB (ABDX87_21495). Then: Isocitrate <=> cis-Aconitate + H2O (R01900, EC 4.2.1.3). Catalysed by aconitate hydratase 2 / 2-methylisocitrate dehydratase: acnB. Alternatively: Citrate <=> Isocitrate (R01324, EC 4.2.1.3). Catalysed by aconitate hydratase 2 / 2-methylisocitrate dehydratase: acnB.
3. Isocitrate => 2-Oxoglutarate. Reaction R01899 then R00268 or R00267 or R00709.

Pentose phosphate pathway, oxidative phase, glucose-6P => ribulose-5P (module M00006, partly present):
1. beta-D-Glucose 6-phosphate => D-Glucono-1,5-lactone 6-phosphate. beta-D-Glucose 6-phosphate + NADP+ <=> D-Glucono-1,5-lactone 6-phosphate + NADPH + H+ (R02736, EC 1.1.1.363, 1.1.1.49). Catalysed by glucose-6-phosphate 1-dehydrogenase: zwf (ABDX87_08965), zwf (ABDX87_26730). Alternatively: beta-D-Glucose 6-phosphate + NAD+ <=> D-Glucono-1,5-lactone 6-phosphate + NADH + H+ (R10907, EC 1.1.1.363). Catalysed by glucose-6-phosphate 1-dehydrogenase: zwf.
2. D-Glucono-1,5-lactone 6-phosphate => 6-Phospho-D-gluconate. Reaction R02035.
3. 6-Phospho-D-gluconate => D-Ribulose 5-phosphate. 6-Phospho-D-gluconate + NADP+ <=> D-Ribulose 5-phosphate + CO2 + NADPH + H+ (R01528, EC 1.1.1.44). Catalysed by 6-phosphogluconate dehydrogenase: gnd (ABDX87_26725). Alternatively: 6-Phospho-D-gluconate + NAD+ <=> D-Ribulose 5-phosphate + CO2 + NADH + H+ (R10221, EC 1.1.1.343). Catalysed by 6-phosphogluconate dehydrogenase: gnd.

Glycine cleavage system (module M00621, partly present):
1. Glycine + Lipoylprotein => [Protein]-S8-aminomethyldihydrolipoyllysine + CO2. Reaction R03425.
2. [Protein]-S8-aminomethyldihydrolipoyllysine + Tetrahydrofolate <=> Dihydrolipoylprotein + 5,10-Methylenetetrahydrofolate + Ammonia (R04125, EC 2.1.2.10). Catalysed by glycine cleavage system T protein (aminomethyltransferase): gcvT (ABDX87_09080), gcvT (ABDX87_14970).
3. Dihydrolipoylprotein => Lipoylprotein. Dihydrolipoylprotein + NAD+ <=> Lipoylprotein + NADH + H+ (R03815, EC 1.8.1.4). Catalysed by dihydrolipoyl dehydrogenase: lpdA (ABDX87_14005), lpdA (ABDX87_24435).
4. From the substrate of step 2: Glycine + Tetrahydrofolate => Ammonia + 5,10-Methylenetetrahydrofolate. Glycine + Tetrahydrofolate + NAD+ <=> 5,10-Methylenetetrahydrofolate + Ammonia + CO2 + NADH + H+ (R01221, EC 1.4.1.27). Catalysed by dihydrolipoyl dehydrogenase: lpdA; glycine cleavage system T protein (aminomethyltransferase): gcvT.

Serine biosynthesis, glycerate-3P => serine (module M00020, partly present):
1. 3-Phospho-D-glycerate => 3-Phosphonooxypyruvate. Reaction R01513.
2. 3-Phosphonooxypyruvate => O-Phospho-L-serine. O-Phospho-L-serine + 2-Oxoglutarate <=> 3-Phosphonooxypyruvate + L-Glutamate (R04173, EC 2.6.1.52). Catalysed by phosphoserine aminotransferase: serC (ABDX87_06310).
3. O-Phospho-L-serine => L-Serine. O-Phospho-L-serine + H2O <=> L-Serine + Orthophosphate (R00582, EC 3.1.3.3). Catalysed by phosphoserine phosphatase: serB (ABDX87_16465); phosphoserine / homoserine phosphotransferase: thrH (ABDX87_01795).

Further reactions:
* Acetyl-CoA => Malonyl-CoA. ATP + Acetyl-CoA + HCO3- <=> ADP + Orthophosphate + Malonyl-CoA (R00742, EC 6.4.1.2). Catalysed by acetyl-CoA carboxylase, biotin carboxylase subunit: accC (ABDX87_16995); acetyl-CoA carboxylase carboxyl transferase subunit beta: accD (ABDX87_05620).
* 3-Hydroxypropionyl-CoA => Propenoyl-CoA. 3-Hydroxypropionyl-CoA <=> Propenoyl-CoA + H2O (R03045, EC 4.2.1.17). Catalysed by 3-hydroxyacyl-CoA dehydrogenase / enoyl-CoA hydratase / 3-hydroxybutyryl-CoA epimerase / enoyl-CoA isomerase: fadB (ABDX87_02270).
* Crotonoyl-CoA <=> (S)-3-Hydroxybutanoyl-CoA. (S)-3-Hydroxybutanoyl-CoA <=> Crotonoyl-CoA + H2O (R03026, EC 4.2.1.17). Catalysed by 3-hydroxyacyl-CoA dehydrogenase / enoyl-CoA hydratase / 3-hydroxybutyryl-CoA epimerase / enoyl-CoA isomerase: fadB.
* (S)-3-Hydroxybutanoyl-CoA <=> Acetoacetyl-CoA. (S)-3-Hydroxybutanoyl-CoA + NAD+ <=> Acetoacetyl-CoA + NADH + H+ (R01975, EC 1.1.1.35). Catalysed by 3-hydroxyacyl-CoA dehydrogenase / enoyl-CoA hydratase / 3-hydroxybutyryl-CoA epimerase / enoyl-CoA isomerase: fadB.
* Phosphoenolpyruvate => Oxaloacetate. Orthophosphate + Oxaloacetate <=> H2O + Phosphoenolpyruvate + CO2 (R00345, EC 4.1.1.31). Catalysed by phosphoenolpyruvate carboxylase: ppc (ABDX87_19515).
* Succinate <=> Succinyl-CoA. ATP + Succinate + CoA <=> ADP + Orthophosphate + Succinyl-CoA (R00405, EC 6.2.1.5). Catalysed by succinyl-CoA synthetase alpha subunit: sucD (ABDX87_24445); succinyl-CoA synthetase beta subunit: sucC (ABDX87_24440).
* 3-Phospho-D-glyceroyl phosphate <=> D-Glyceraldehyde 3-phosphate. D-Glyceraldehyde 3-phosphate + Orthophosphate + NAD+ <=> 3-Phospho-D-glyceroyl phosphate + NADH + H+ (R01061, EC 1.2.1.12). Catalysed by glyceraldehyde 3-phosphate dehydrogenase (phosphorylating): ABDX87_23460.
* D-Glyceraldehyde 3-phosphate <=> Glycerone phosphate (R01015, EC 5.3.1.1). Catalysed by triosephosphate isomerase (TIM): tpiA (ABDX87_17775).
* D-Ribose 5-phosphate <=> D-Ribulose 5-phosphate (R01056, EC 5.3.1.6). Catalysed by ribose 5-phosphate isomerase A: rpiA (ABDX87_15635).
* Pyruvate => Oxaloacetate. ATP + Pyruvate + HCO3- <=> ADP + Orthophosphate + Oxaloacetate (R00344, EC 6.4.1.1). Catalysed by pyruvate carboxylase subunit B: oadA (ABDX87_14135).
* Phosphoenolpyruvate => Pyruvate. ATP + Pyruvate <=> ADP + Phosphoenolpyruvate (R00200, EC 2.7.1.40). Catalysed by pyruvate kinase: pyk (ABDX87_08320).
* Hydrogen peroxide => Oxygen. 2 Hydrogen peroxide <=> Oxygen + 2 H2O (R00009, EC 1.11.1.6). Catalysed by catalase: katE (ABDX87_13475).
* Acetyl phosphate <=> Acetyl-CoA. Acetyl-CoA + Orthophosphate <=> CoA + Acetyl phosphate (R00230, EC 2.3.1.8). Catalysed by phosphate acetyltransferase: pta (ABDX87_09660).
* Acetate => Acetyl-CoA. ATP + Acetate + CoA <=> AMP + Diphosphate + Acetyl-CoA (R00235, EC 6.2.1.1). Catalysed by acetyl-CoA synthetase: acs (ABDX87_10290), acs (ABDX87_21160).
* 10-Formyltetrahydrofolate => 5,10-Methenyltetrahydrofolate. 5,10-Methenyltetrahydrofolate + H2O <=> 10-Formyltetrahydrofolate + H+ (R01655, EC 3.5.4.9). Catalysed by methylenetetrahydrofolate dehydrogenase (NADP+) / methenyltetrahydrofolate cyclohydrolase: folD (ABDX87_21590).
* 5,10-Methenyltetrahydrofolate => 5,10-Methylenetetrahydrofolate. 5,10-Methylenetetrahydrofolate + NADP+ <=> 5,10-Methenyltetrahydrofolate + NADPH (R01220, EC 1.5.1.5). Catalysed by methylenetetrahydrofolate dehydrogenase (NADP+) / methenyltetrahydrofolate cyclohydrolase: folD.
* 6-Phospho-D-gluconate => 2-Dehydro-3-deoxy-6-phospho-D-gluconate. 6-Phospho-D-gluconate <=> 2-Dehydro-3-deoxy-6-phospho-D-gluconate + H2O (R02036, EC 4.2.1.12). Catalysed by phosphogluconate dehydratase: edd (ABDX87_09020).
* 2-Methylcitrate => 2-Methyl-trans-aconitate. 2-Methylcitrate <=> 2-Methyl-trans-aconitate + H2O (R11263, EC 4.2.1.117). Catalysed by 2-methylcitrate dehydratase (2-methyl-trans-aconitate forming): acnD (ABDX87_01755).
* 2-Methyl-trans-aconitate <=> (Z)-But-2-ene-1,2,3-tricarboxylate (R11264, EC 5.3.3.-). Catalysed by 2-methylaconitate isomerase: prpF (ABDX87_01750).
* (Z)-But-2-ene-1,2,3-tricarboxylate <=> (2S,3R)-3-Hydroxybutane-1,2,3-tricarboxylate. (2S,3R)-3-Hydroxybutane-1,2,3-tricarboxylate <=> (Z)-But-2-ene-1,2,3-tricarboxylate + H2O (R04425, EC 4.2.1.99). Catalysed by aconitate hydratase 2 / 2-methylisocitrate dehydratase: acnB.
* Isocitrate => Glyoxylate. Isocitrate <=> Succinate + Glyoxylate (R00479, EC 4.1.3.1). Catalysed by isocitrate/methylisocitrate lyase: aceA (ABDX87_05350).
* Pyruvate => Acetyl-CoA. Pyruvate + CoA + NAD+ <=> Acetyl-CoA + CO2 + NADH + H+ (R00209, EC 1.2.1.104). Catalysed by pyruvate dehydrogenase E1 component: aceE (ABDX87_16260); dihydrolipoyl dehydrogenase: lpdA; pyruvate dehydrogenase E2 component (dihydrolipoyllysine-residue acetyltransferase): aceF (ABDX87_16255).
* 2-Oxoglutarate => Succinyl-CoA. 2-Oxoglutarate + CoA + NAD+ <=> Succinyl-CoA + CO2 + NADH + H+ (R08549, EC 1.2.1.105). Catalysed by dihydrolipoyl dehydrogenase: lpdA; 2-oxoglutarate dehydrogenase E2 component (dihydrolipoamide succinyltransferase): odhB (ABDX87_24430).

Other genes on the map:
* prpB (ABDX87_01765): methylisocitrate lyase [K03417; EC 4.1.3.30]

Modules complete in this genome:
* Cysteine biosynthesis, serine => cysteine (M00021)
* Citrate cycle, first carbon oxidation, oxaloacetate => 2-oxoglutarate (M00010)
* Citrate cycle, second carbon oxidation, 2-oxoglutarate => oxaloacetate (M00011)
* Pentose phosphate pathway, non-oxidative phase, fructose-6P => ribose-5P (M00007)
* Pyruvate oxidation, pyruvate => acetyl-CoA (M00307)
* Methylcitrate cycle (M00982)
